P3_B5 (Mvgnu/glyclact): genome-scale metabolic model of an organism or community that the file does not name
File P3_B5.xml in the GitHub repository Mvgnu/glyclact.

The model has 2552 reactions, 1601 metabolites and 1270 genes. Metabolites by compartment: cytosol 978, extracellular space 330, periplasm 293.
The model file names no subsystems; reactions are grouped by the subsystem or pathway that their identifiers have in BiGG, VMH, KEGG or MetaCyc, so a group may be only a fragment of its pathway.

Subsystems (reactions, genes):
- Reactions with no subsystem: 341, 11
- Transport, Inner Membrane: 222, 105
- Transport: 186, 207
- Nucleotide Salvage Pathway: 126, 100
- Transport, Outer Membrane Porin: 120, 3
- Cofactor and Prosthetic Group Biosynthesis: 115, 128
- Alternate Carbon Metabolism: 113, 94
- Glycerophospholipid metabolism: 99, 14
- Inorganic Ion Transport and Metabolism: 64, 28
- Transport, extracellular: 50, 64
- Transport, Outer Membrane: 47, 1
- Membrane Lipid Metabolism: 42, 20
- Amino Acid Metabolism: 40, 15
- Cell Envelope Biosynthesis: 40, 34
- Nucleotide Metabolism: 38, 13
- Murein Recycling: 33, 18
- Arginine and proline metabolism: 33, 49
- Amino acids and related molecules: 29, 25
- Cofactor and Prosthetic Group Metabolism: 25, 31
- Glycolysis / Gluconeogenesis: 25, 39
- Methionine Metabolism: 24, 25
- Oxidative Phosphorylation: 24, 33
- Purine and Pyrimidine Biosynthesis: 23, 29
- Valine, leucine, and isoleucine metabolism: 22, 25
- Transport, ABC system: 21, 11
- Tyrosine, Tryptophan, and Phenylalanine Metabolism: 20, 23
- Carbohydrates and related molecules: 17, 16
- Threonine and Lysine Metabolism: 17, 27
- Murein Biosynthesis: 16, 13
- Butanoate metabolism: 16, 13
- Exchange and demand reactions: 15, 0
- Pyruvate metabolism: 15, 17
- Fatty Acid Metabolism: 14, 2
- Nucleotides and nucleic acids: 14, 10
- Cysteine Metabolism: 14, 23
- Citric Acid Cycle: 13, 17
- Folate Metabolism: 13, 14
- Histidine metabolism: 13, 14
- Alternate Carbon and Nitrogen source, Dipeptide Metabolism: 13, 1
- Pentose phosphate pathway: 13, 13
- PHAs Metabolism: 13, 1
- Lipids: 12, 18
- Nitrogen metabolism: 12, 6
- Glycine and Serine Metabolism: 12, 18
- 4 hydroxyphenylacetate catabolism: 11, 2
- Purine metabolism: 11, 11
- ATP-driven transport: 11, 16
- Xenobiotic tolerance: 10, 2
- Carbohydrate Metabolism: 9, 10
- Lysine metabolism: 9, 3
- Alanine and Aspartate Metabolism: 9, 17
- Aromatic Compound degradation: 9, 2
- Alternate Carbon and Nitrogen source, Amines and Polyamines Metabolism: 9, 3
- Phosphate and sulfur: 8, 2
- Anaplerotic Reactions: 8, 10
- Secondary transporters: 7, 4
- Iron uptake and metabolism: 7, 8
- Pyrimidine metabolism: 7, 6
- Lipid Metabolism: 7, 4
- Tyrosine metabolism: 6, 4
- Lysine degradation: 6, 2
- Propanoate metabolism: 6, 3
- Coenzymes and prosthetic groups: 6, 7
- Methylglyoxal Metabolism: 6, 15
- Membrane bioenergetics: 6, 23
- Valine, leucine and isoleucine degradation: 6, 11
- Glutamate metabolism: 6, 7
- Aromatic Compounds Degradation, B Ketoadipate pathway: 5, 1
- Fatty Acid Degradation: 5, 9
- Nucleotides: 5, 1
- Transport of unknown mechanism: 5, 0
- PEP-dependent transporter: 5, 6
- Energy Production and Conversion: 5, 8
- Central Metabolism: 4, 4
- Starch and sucrose metabolism: 4, 5
- D-Arginine and D-ornithine metabolism: 4, 2
- Fructose and mannose metabolism: 4, 3
- Glycerolipid metabolism: 4, 6
- Phenylalanine, tyrosine and tryptophan biosynthesis: 4, 3
- Folate biosynthesis: 4, 2
- Glyoxylate Metabolism: 4, 3
- NAD Metabolism: 4, 4
- Fatty acid synthesis: 4, 10
- Mannan Metabolism: 4, 1
- Tryptophan metabolism: 4, 2
- 1 2 Propanediol Catabolism: 3, 2
- Amino acid metabolism: Valine, Leucine and Isoleucine biosynthesis: 3, 2
- Riboflavin metabolism: 3, 4
- Lysine biosynthesis: 3, 3
- Phosphonate and phosphinate metabolism: 3, 1
- Glycine, serine and threonine metabolism: 3, 4
- Other Amino Acid Metabolism: 3, 2
- Cell Envelope Biosynthesis, Cellulose Metabolism: 3, 1
- Cell Wall/Membrane/Envelope Metabolism: 3, 2
- One carbon pool by folate: 3, 1
- Alternate Carbon, Ascorbate and Aldarate Metabolism: 3, 0
- Fatty acid activation: 3, 4
- Transport, solvent extrusion: 3, 3
- Galactose metabolism: 3, 3
- Glyoxylate and dicarboxylate metabolism: 3, 5
- Phenylalanine metabolism: 3, 3
- Benzoate degradation: 2, 2
- Aromatic Acid Breakdown: 2, 2
- aminophosphonate metabolism: 2, 2
- Purine metabolism (De novo): 2, 2
- Stickland Reaction: 2, 1
- Redox Metabolism: 2, 1
- Vitamin B12 and protoheme metabolism: 2, 1
- beta-Alanine metabolism: 2, 1
- Sulfur metabolism: 2, 1
- ROS Detoxification: 2, 7
- Sulfite metabolism: 2, 2
- TCA cycle: 2, 2
- Glutathione metabolism: 2, 2
- Respiratory chain: 2, 4
- Biomass and maintenance functions: 2, 2
- Phosphonate and phosphate metabolism: 2, 2
- Alternate Carbon: 1, 1
- Ubiquinone and other terpenoid-quinone biosynthesis: 1, 1
- Alanine, aspartate and glutamate metabolism: 1, 1
- Alternate Carbon, Butanediol Metabolism: 1, 8
- IMP Biosynthesis: 1, 1
- Pentose and glucuronate interconversions: 1, 1
- Urea cycle/amino group metabolism: 1, 1
- ARG transport: 1, 1
- arsenate detoxification II: 1, 1
- Alternate Carbon and Nitrogen source, Ectoine Metabolism: 1, 1
- Alternate Carbon and Nitrogen source, D Amino acids Metabolism: 1, 0
- Pyrimidine catabolism: 1, 1
- Energy Metabolism: 1, 3
- Beta oxidation of unsaturated fatty acids: 1, 0
- Methane metabolism: 1, 2
- Photosynthesis: 1, 1
- Putative Transporters: 1, 1
- Amino acid metabolism: Alanine, Aspartate and Glutamate metabolism: 1, 1
- Nitrite metabolism: 1, 1
- Cholesterol metabolism: 1, 0
- Terpenoid backbone biosynthesis: 1, 1
- Aromatic Compounds Degradation, Toluene Pathway: 1, 0
- Fatty acid elongation: 1, 7
- L-alpha-aminoadipic acid (L-AAA) biosynthesis: 1, 0
- Cysteine and methionine metabolism: 1, 2
- Inositol Metabolism: 1, 1
- Nicotinate and nicotinamide metabolism: 1, 1
- Other: 1, 0
- Photorespiration/Glyoxylate Degredation: 1, 2
- Gluconeogenesis: 1, 1
- Aromatic Compounds Degradation, Homogentisate pathway: 1, 2
- Vitamins and Cofactor Biosynthesis: 1, 1
- Amino acid metabolism: Proline and Arginine metabolism: 1, 1
- Translation: 1, 0
- Glycogen and sucrose metabolism: 1, 1
- Oxidoreduction of electron transfer metabolites: 1, 1
- Thiamine metabolism: 1, 2
- Aminosugar metabolism: 1, 1
- Peptidoglycan Metabolism: 1, 0
- Channel-type facilitator: 1, 3

Biomass reaction Biomass reaction: 0.000223 10-Formyltetrahydrofolate + 0.513689 L-Alanine + 0.000223 S-Adenosyl-L-methionine + 0.295792 L-Arginine + 0.241055 L-Asparagine + 0.241055 L-Aspartate + 54.1248 ATP + 0.005205 Calcium + 0.005205 Chloride + 0.000576 Coenzyme A + 0.0001 Co2+ + 0.133508 CTP + 0.000709 Copper + 0.09158 L-Cysteine + 0.026166 DATP + 0.027017 DCTP + 0.027017 DGTP + 0.026166 DTTP + 0.000223 Flavin adenine dinucleotide oxidized + 0.006715 Fe2+ + 0.007808 Iron (Fe3+) + 0.26316 L-Glutamine + 0.26316 L-Glutamate + 0.612638 Glycine + 0.215096 GTP + 48.6015 H2O + 0.094738 L-Histidine + 0.290529 L-Isoleucine + 0.195193 Potassium + 0.450531 L-Leucine + 0.343161 L-Lysine + 0.153686 L-Methionine + 0.008675 Magnesium + 0.000223 5,10-Methylenetetrahydrofolate + 0.000691 Manganese + 0.0001 Menaquinol 8 + 0.001831 Nicotinamide adenine dinucleotide + 0.000447 Nicotinamide adenine dinucleotide phosphate + 0.185265 L-Phenylalanine + 0.221055 L-Proline + 0.000223 Pyridoxal 5'-phosphate + 0.000223 Riboflavin C17H20N4O6 + 0.215792 L-Serine + 0.004338 Sulfate + 0.000223 5,6,7,8-Tetrahydrofolate + 0.000223 Thiamine diphosphate + 0.253687 L-Threonine + 0.056843 L-Tryptophan + 0.137896 L-Tyrosine + 0.1 Undecaprenyl-diphospho-N-acetylmuramoyl-(N-acetylglucosamine)-L-ala-D-glu-meso-2,6-diaminopimeloyl-D-ala-D-ala + 0.144104 UTP + 0.423162 L-Valine + 0.000341 Zinc => 53.95 ADP + 53.95 H+ + 53.9457 Phosphate + 0.773903 Diphosphate